A KEGG organism pathway
Organism: Acidovorax sp. RAC01 (Prokaryotes > Bacteria > Betaproteobacteria > Acidovorax)
Genes are placed on KEGG's reference pathway by orthology. The organism may not use every step.

Reaction sequence 1:
Step 1: L-Aspartate => 4-Phospho-L-aspartate. ATP + L-Aspartate <=> ADP + 4-Phospho-L-aspartate (R00480, EC 2.7.2.4). Catalysed by aspartate kinase: BSY15_3633.
Step 2: 4-Phospho-L-aspartate => L-Aspartate 4-semialdehyde. L-Aspartate 4-semialdehyde + Orthophosphate + NADP+ <=> 4-Phospho-L-aspartate + NADPH + H+ (R02291, EC 1.2.1.11). Catalysed by aspartate-semialdehyde dehydrogenase: asd (BSY15_2632).
Step 3: L-Aspartate 4-semialdehyde => (2S,4S)-4-Hydroxy-2,3,4,5-tetrahydrodipicolinate. L-Aspartate 4-semialdehyde + Pyruvate <=> (2S,4S)-4-Hydroxy-2,3,4,5-tetrahydrodipicolinate + H2O (R10147, EC 4.3.3.7). Catalysed by 4-hydroxy-tetrahydrodipicolinate synthase: dapA (BSY15_2661), dapA (BSY15_2759).
Step 4: (2S,4S)-4-Hydroxy-2,3,4,5-tetrahydrodipicolinate => 2,3,4,5-Tetrahydrodipicolinate. 2,3,4,5-Tetrahydrodipicolinate + NAD+ + H2O <=> (2S,4S)-4-Hydroxy-2,3,4,5-tetrahydrodipicolinate + NADH + H+ (R04198, EC 1.17.1.8). Catalysed by 4-hydroxy-tetrahydrodipicolinate reductase: dapB (BSY15_1153). Alternatively: 2,3,4,5-Tetrahydrodipicolinate + NADP+ + H2O <=> (2S,4S)-4-Hydroxy-2,3,4,5-tetrahydrodipicolinate + NADPH + H+ (R04199, EC 1.17.1.8). Catalysed by 4-hydroxy-tetrahydrodipicolinate reductase: dapB.
Step 5: 2,3,4,5-Tetrahydrodipicolinate => N-Succinyl-2-L-amino-6-oxoheptanedioate. Succinyl-CoA + 2,3,4,5-Tetrahydrodipicolinate + H2O <=> CoA + N-Succinyl-2-L-amino-6-oxoheptanedioate (R04365, EC 2.3.1.117). Catalysed by 2,3,4,5-tetrahydropyridine-2,6-dicarboxylate N-succinyltransferase: dapD (BSY15_3423).
Step 6: N-Succinyl-2-L-amino-6-oxoheptanedioate <=> N-Succinyl-LL-2,6-diaminoheptanedioate. N-Succinyl-LL-2,6-diaminoheptanedioate + 2-Oxoglutarate <=> N-Succinyl-2-L-amino-6-oxoheptanedioate + L-Glutamate (R04475, EC 2.6.1.17). Catalysed by acetylornithine/N-succinyldiaminopimelate aminotransferase: argD (BSY15_470); N-succinyldiaminopimelate aminotransferase: dapC (BSY15_3424).
Step 7: N-Succinyl-LL-2,6-diaminoheptanedioate => LL-2,6-Diaminoheptanedioate. N-Succinyl-LL-2,6-diaminoheptanedioate + H2O <=> Succinate + LL-2,6-Diaminoheptanedioate (R02734, EC 3.5.1.18). Catalysed by succinyl-diaminopimelate desuccinylase: dapE (BSY15_3421).
Step 8: LL-2,6-Diaminoheptanedioate <=> meso-2,6-Diaminoheptanedioate (R02735, EC 5.1.1.7). Catalysed by diaminopimelate epimerase: dapF (BSY15_2131).
Step 9: meso-2,6-Diaminoheptanedioate => L-Lysine. meso-2,6-Diaminoheptanedioate <=> L-Lysine + CO2 (R00451, EC 4.1.1.20). Catalysed by diaminopimelate decarboxylase: lysA (BSY15_2378).

Further reactions:
* 2-Oxoadipate <=> L-2-Aminoadipate. L-2-Aminoadipate + 2-Oxoglutarate <=> 2-Oxoadipate + L-Glutamate (R01939, EC 2.6.1.39). Catalysed by 2-aminoadipate transaminase: BSY15_928, BSY15_4161.
* meso-2,6-Diaminoheptanedioate => UDP-N-acetylmuramoyl-L-alanyl-gamma-D-glutamyl-meso-2,6-diaminopimelate. ATP + UDP-N-acetylmuramoyl-L-alanyl-D-glutamate + meso-2,6-Diaminoheptanedioate <=> ADP + Orthophosphate + UDP-N-acetylmuramoyl-L-alanyl-gamma-D-glutamyl-meso-2,6-diaminopimelate (R02788, EC 6.3.2.13). Catalysed by UDP-N-acetylmuramoyl-L-alanyl-D-glutamate--2,6-diaminopimelate ligase: murE (BSY15_2149).
* UDP-N-acetylmuramoyl-L-alanyl-gamma-D-glutamyl-meso-2,6-diaminopimelate => UDP-N-acetylmuramoyl-L-alanyl-D-glutamyl-6-carboxy-L-lysyl-D-alanyl-D-alanine. ATP + UDP-N-acetylmuramoyl-L-alanyl-gamma-D-glutamyl-meso-2,6-diaminopimelate + D-Alanyl-D-alanine <=> ADP + Orthophosphate + UDP-N-acetylmuramoyl-L-alanyl-D-glutamyl-6-carboxy-L-lysyl-D-alanyl-D-alanine (R04617, EC 6.3.2.10). Catalysed by UDP-N-acetylmuramoyl-tripeptide--D-alanyl-D-alanine ligase: murF (BSY15_2150).
* L-Homoserine <=> L-Aspartate 4-semialdehyde. L-Homoserine + NAD+ <=> L-Aspartate 4-semialdehyde + NADH + H+ (R01773, EC 1.1.1.3). Catalysed by homoserine dehydrogenase: BSY15_1460, BSY15_2655.
* L-Homoserine <=> L-Aspartate 4-semialdehyde. L-Homoserine + NADP+ <=> L-Aspartate 4-semialdehyde + NADPH + H+ (R01775, EC 1.1.1.3). Catalysed by homoserine dehydrogenase: BSY15_1460, BSY15_2655.

Name of this pathway: Lysine biosynthesis - Acidovorax sp. RAC01
KEGG pathway acra00300
Class: Metabolism > Amino acid metabolism

Modules complete in this genome:
* Lysine biosynthesis, succinyl-DAP pathway, aspartate => lysine (M00016)
